# Valine, leucine and isoleucine degradation - Sphingomonas sp. J315
KEGG pathway spjn00280
Organism: Sphingomonas sp. J315 (Prokaryotes > Bacteria > Alphaproteobacteria > Sphingomonas)
Genes are placed on KEGG's reference pathway by orthology. The organism may not use every step.
Only part of this genome's gene assignments is listed here.
Class: Metabolism > Amino acid metabolism

[Reactions]
  (R)-Methylmalonyl-CoA <=> Succinyl-CoA (R00833, EC 5.4.99.2). Catalysed by methylmalonyl-CoA mutase: scpA (LRS08_17730).
  (S)-3-Hydroxyisobutyrate <=> (S)-Methylmalonate semialdehyde. (S)-3-Hydroxyisobutyrate + NAD+ <=> (S)-Methylmalonate semialdehyde + NADH + H+ (R05066, EC 1.1.1.31). Catalysed by 3-hydroxyisobutyrate dehydrogenase: mmsB (LRS08_15640).
